One subsystem of AGORA 1.03 Corynebacterium striatum ATCC 6940, a genome-scale metabolic model of Corynebacterium striatum ATCC 6940: 3 reactions and 3 genes.

reaction | equation | compartment | EC | gene rule | PMID
galactarate dehydratase | D-Galactarate → 5-Dehydro-4-deoxy-D-glucarate + Water | cytosol | 4.2.1.42 | g.1991.peg.1551 | -
L-gulono-1,4-lactone oxidase (EC 1.1.3.8) | L-ascorbate + proton ⇌ L-xylo-Hexulonolactone | cytosol | - | g.1991.peg.1339 or g.1991.peg.1459 | -
L-gulono-1,4-lactone oxidase (EC 1.1.3.8) | L-gulono-1,4-lactone + O2 → Hydrogen peroxide + L-xylo-Hexulonolactone | cytosol | - | g.1991.peg.1459 or g.1991.peg.1339 | -

Genes: g.1991.peg.1551, g.1991.peg.1339, g.1991.peg.1459

Subsystem: Ascorbate and aldarate metabolism